IMP Biosynthesis in Methanosarcina acetivorans C2A
Subsystem of OptFlux repository model iMB745, a genome-scale metabolic model of Methanosarcina acetivorans C2A. It holds 1 reaction and 1 gene.
The model file names no subsystems; reactions are grouped by the subsystem or pathway that their identifiers have in BiGG, VMH, KEGG or MetaCyc, so a group may be only a fragment of its pathway.

1. Phosphoribosylaminoimidazole carboxylase (AIRCr), EC 4.1.1.21
   air + co2 <-> 5aizc + h  (cytoplasm)
   Genes: MA_RS07140 [MA1376]